Membrane Lipid Metabolism in Desulfovibrio legallii KHC7
Subsystem of EMBL GEMs Desulfovibrio legallii KHC7, a genome-scale metabolic model of Desulfovibrio legallii KHC7. It holds 34 reactions and 8 genes.
The model file names no subsystems; reactions are grouped by the subsystem or pathway that their identifiers have in BiGG, VMH, KEGG or MetaCyc, so a group may be only a fragment of its pathway.

1. Acyl-CoA dehydrogenase (tetradecanoyl-CoA) (ACOAD6f), EC 1.3.99.3
   Flavin adenine dinucleotide oxidized + Tetradecanoyl-CoA (n-C14:0CoA) <=> Flavin adenine dinucleotide reduced + Trans-Tetradec-2-enoyl-CoA  (cytosol)

2. 3-cis-2-trans-enoyl-CoA isomerase (CTECOAI6), EC 5.3.3.8
   Tetradecenoyl-CoA (n-C14:1CoA) <=> Trans-Tetradec-2-enoyl-CoA  (cytosol)
   Genes: WP_092152794.1

3. Acyl-CoA dehydrogenase (octadecanoyl-CoA) (ACOAD8f)
   Flavin adenine dinucleotide oxidized + Stearoyl-CoA (n-C18:0CoA) <=> Flavin adenine dinucleotide reduced + Trans-Octadec-2-enoyl-CoA  (cytosol)

4. 3-cis-2-trans-enoyl-CoA isomerase (CTECOAI8), EC 5.3.3.8
   Octadecenoyl-CoA (n-C18:1CoA) <=> Trans-Octadec-2-enoyl-CoA  (cytosol)
   Genes: WP_092152794.1

5. 3-hydroxyacyl-CoA dehydratase (3-hydroxyoctadecanoyl-CoA) (ECOAH8), EC 4.2.1.134
   (S)-3-Hydroxyoctadecanoyl-CoA <=> H2O + Trans-Octadec-2-enoyl-CoA  (cytosol)

6. 3-cis-2-trans-enoyl-CoA isomerase (CTECOAI7), EC 5.3.3.8
   Hexadecenoyl-CoA (n-C16:1CoA) <=> Trans-Hexadec-2-enoyl-CoA  (cytosol)
   Genes: WP_092152794.1

7. Acyl-CoA dehydrogenase (hexadecanoyl-CoA) (ACOAD7f), EC 1.3.99.3
   Flavin adenine dinucleotide oxidized + Palmitoyl-CoA (n-C16:0CoA) <=> Flavin adenine dinucleotide reduced + Trans-Hexadec-2-enoyl-CoA  (cytosol)

8. 3-hydroxyacyl-CoA dehydratase (3-hydroxybutanoyl-CoA) (ECOAH1), EC 4.2.1.55
   (S)-3-Hydroxybutanoyl-CoA <=> Crotonoyl-CoA + H2O  (cytosol)

9. 3-hydroxyacyl-CoA dehydrogenase (acetoacetyl-CoA) (HACD1i), EC 1.1.1.35
   (S)-3-Hydroxybutanoyl-CoA + Nicotinamide adenine dinucleotide => Acetoacetyl-CoA + H+ + Nicotinamide adenine dinucleotide - reduced  (cytosol)
   Genes: WP_092152794.1

10. Acetyl-CoA C-acetyltransferase (ACACT1r), EC 2.3.1.9
   2 Acetyl-CoA <=> Acetoacetyl-CoA + Coenzyme A  (cytosol)

11. 3-hydroxyacyl-CoA dehydrogenase (3-oxooctadecanoyl-CoA) (HACD8i), EC 1.1.1.35
   (S)-3-Hydroxyoctadecanoyl-CoA + Nicotinamide adenine dinucleotide => 3-Oxooctadecanoyl-CoA + H+ + Nicotinamide adenine dinucleotide - reduced  (cytosol)
   Genes: WP_092152794.1

12. Acetyl-CoA acyltransferase (hexadecanoyl-CoA), (r) (ACACT8r)
   3-Oxooctadecanoyl-CoA + Coenzyme A <=> Acetyl-CoA + Palmitoyl-CoA (n-C16:0CoA)  (cytosol)

13. Acetyl-CoA carboxylase (ACCOAC), EC 6.4.1.2
   Acetyl-CoA + ATP + Bicarbonate => ADP + H+ + Malonyl-CoA + Phosphate  (cytosol)

14. Malonyl-CoA-ACP transacylase (MCOATA), EC 2.3.1.86
   Acyl carrier protein + Malonyl-CoA <=> Coenzyme A + Malonyl-[acyl-carrier protein]  (cytosol)
   Genes: WP_092155386.1 or (WP_092154000.1 and WP_092155386.1)

15. Fatty acid biosynthesis (n-C12:0) (C120SN)
   Acetoacetyl-ACP + 14 H+ + 4 Malonyl-[acyl-carrier protein] + 10 Nicotinamide adenine dinucleotide phosphate - reduced => 4 Acyl carrier protein + 4 CO2 + Dodecanoyl-ACP (n-C12:0ACP) + 5 H2O + 10 Nicotinamide adenine dinucleotide phosphate  (cytosol)
   Genes: WP_092152386.1 and WP_092153082.1 and WP_092153263.1 and WP_092154002.1

16. Acetyl-CoA ACP transacylase (ACOATA), EC 2.3.1.86
   Acyl carrier protein + Acetyl-CoA <=> Acetyl-ACP + Coenzyme A  (cytosol)
   Genes: WP_092153997.1 or WP_092154002.1

17. Beta-ketoacyl-ACP synthase (KAS14), EC 2.3.1.86
   Acetyl-ACP + H+ + Malonyl-[acyl-carrier protein] => Acyl carrier protein + Acetoacetyl-ACP + CO2  (cytosol)
   Genes: WP_092153997.1 or WP_092154002.1

18. Fatty acid biosynthesis (n-C14:0) (C140SN)
   Acetoacetyl-ACP + 17 H+ + 5 Malonyl-[acyl-carrier protein] + 12 Nicotinamide adenine dinucleotide phosphate - reduced => 5 Acyl carrier protein + 5 CO2 + 6 H2O + Myristoyl-ACP (n-C14:0ACP) + 12 Nicotinamide adenine dinucleotide phosphate  (cytosol)
   Genes: WP_092152386.1 and WP_092153082.1 and WP_092153263.1 and WP_092154002.1

19. Fatty acid biosynthesis (n-C16:0) (C160SN)
   Acetoacetyl-ACP + 20 H+ + 6 Malonyl-[acyl-carrier protein] + 14 Nicotinamide adenine dinucleotide phosphate - reduced => 6 Acyl carrier protein + 6 CO2 + 7 H2O + 14 Nicotinamide adenine dinucleotide phosphate + Palmitoyl-ACP (n-C16:0ACP)  (cytosol)
   Genes: WP_092152386.1 and WP_092153082.1 and WP_092153263.1 and WP_092154002.1

20. 3-hydroxy-myristoyl-ACP synthesis (KAS16)
   Dodecanoyl-ACP (n-C12:0ACP) + 2 H+ + Malonyl-[acyl-carrier protein] + Nicotinamide adenine dinucleotide phosphate - reduced => (R)-3-Hydroxytetradecanoyl-[acyl-carrier protein] + Acyl carrier protein + CO2 + Nicotinamide adenine dinucleotide phosphate  (cytosol)
   Genes: WP_092153263.1 and WP_092154002.1

21. Beta-ketoacyl-ACP synthase (2) (KAS15), EC 2.3.1.180
   Acetyl-CoA + H+ + Malonyl-[acyl-carrier protein] => Acetoacetyl-ACP + CO2 + Coenzyme A  (cytosol)
   Genes: WP_092153997.1 or WP_092154002.1

22. Malonyl-ACP decarboxylase (MACPD), EC 4.1.1.87
   H+ + Malonyl-[acyl-carrier protein] => Acetyl-ACP + CO2  (cytosol)
   Genes: WP_092153997.1 or WP_092154002.1

23. 3-hydroxyacyl-CoA dehydrogenase (3-oxohexanoyl-CoA) (HACD2), EC 1.1.1.35
   3-Oxohexanoyl-CoA + H+ + Nicotinamide adenine dinucleotide - reduced <=> (S)-3-Hydroxyhexanoyl-CoA + Nicotinamide adenine dinucleotide  (cytosol)

24. 3-hydroxyacyl-CoA dehydrogenase (3-oxohexanoyl-CoA) (HACD2i), EC 1.1.1.35
   (S)-3-Hydroxyhexanoyl-CoA + Nicotinamide adenine dinucleotide => 3-Oxohexanoyl-CoA + H+ + Nicotinamide adenine dinucleotide - reduced  (cytosol)
   Genes: WP_092152794.1

25. 3-hydroxyacyl-CoA dehydrogenase (3-oxooctanoyl-CoA) (HACD3), EC 1.1.1.35
   3-Oxooctanoyl-CoA + H+ + Nicotinamide adenine dinucleotide - reduced <=> (S)-3-Hydroxyoctanoyl-CoA + Nicotinamide adenine dinucleotide  (cytosol)

26. 3-hydroxyacyl-CoA dehydrogenase (3-oxooctanoyl-CoA) (HACD3i), EC 1.1.1.35
   (S)-3-Hydroxyoctanoyl-CoA + Nicotinamide adenine dinucleotide => 3-Oxooctanoyl-CoA + H+ + Nicotinamide adenine dinucleotide - reduced  (cytosol)
   Genes: WP_092152794.1

27. 3-hydroxyacyl-CoA dehydrogenase (3-oxodecanoyl-CoA) (HACD4), EC 1.1.1.35
   3-Oxodecanoyl-CoA + H+ + Nicotinamide adenine dinucleotide - reduced <=> (S)-3-Hydroxydecanoyl-CoA + Nicotinamide adenine dinucleotide  (cytosol)

28. 3-hydroxyacyl-CoA dehydrogenase (3-oxodecanoyl-CoA) (HACD4i), EC 1.1.1.35
   (S)-3-Hydroxydecanoyl-CoA + Nicotinamide adenine dinucleotide => 3-Oxodecanoyl-CoA + H+ + Nicotinamide adenine dinucleotide - reduced  (cytosol)
   Genes: WP_092152794.1

29. 3-hydroxyacyl-CoA dehydrogenase (3-oxododecanoyl-CoA) (HACD5), EC 1.1.1.35
   3-Oxododecanoyl-CoA + H+ + Nicotinamide adenine dinucleotide - reduced <=> (S)-3-Hydroxydodecanoyl-CoA + Nicotinamide adenine dinucleotide  (cytosol)

30. 3-hydroxyacyl-CoA dehydrogenase (3-oxododecanoyl-CoA) (HACD5i), EC 1.1.1.35
   (S)-3-Hydroxydodecanoyl-CoA + Nicotinamide adenine dinucleotide => 3-Oxododecanoyl-CoA + H+ + Nicotinamide adenine dinucleotide - reduced  (cytosol)
   Genes: WP_092152794.1

31. 3-hydroxyacyl-CoA dehydrogenase (3-oxotetradecanoyl-CoA) (HACD6), EC 1.1.1.35
   3-Oxotetradecanoyl-CoA + H+ + Nicotinamide adenine dinucleotide - reduced <=> (S)-3-Hydroxytetradecanoyl-CoA + Nicotinamide adenine dinucleotide  (cytosol)

32. 3-hydroxyacyl-CoA dehydrogenase (3-oxotetradecanoyl-CoA) (HACD6i), EC 1.1.1.35
   (S)-3-Hydroxytetradecanoyl-CoA + Nicotinamide adenine dinucleotide => 3-Oxotetradecanoyl-CoA + H+ + Nicotinamide adenine dinucleotide - reduced  (cytosol)
   Genes: WP_092152794.1

33. 3-hydroxyacyl-CoA dehydrogenase (3-oxohexadecanoyl-CoA) (HACD7), EC 1.1.1.35
   3-Oxohexadecanoyl-CoA + H+ + Nicotinamide adenine dinucleotide - reduced <=> (S)-3-Hydroxyhexadecanoyl-CoA + Nicotinamide adenine dinucleotide  (cytosol)

34. 3-hydroxyacyl-CoA dehydrogenase (3-oxohexadecanoyl-CoA) (HACD7i), EC 1.1.1.35
   (S)-3-Hydroxyhexadecanoyl-CoA + Nicotinamide adenine dinucleotide => 3-Oxohexadecanoyl-CoA + H+ + Nicotinamide adenine dinucleotide - reduced  (cytosol)
   Genes: WP_092152794.1